One subsystem of EMBL GEMs Veillonella montpellierensis DSM 17217, a genome-scale metabolic model of Veillonella montpellierensis DSM 17217: 4 reactions and 6 genes.
The model file names no subsystems; reactions are grouped by the subsystem or pathway that their identifiers have in BiGG, VMH, KEGG or MetaCyc, so a group may be only a fragment of its pathway.

1. FMN reductase  NADPH dependent
   FMN + H+ + NADPH -> NADP+ + Flavin mononucleotide reduced  (cytosol)
   Genes: WP_028257847.1

2. Menaquinol oxidase  71 protons
   2 H+ [cytosol] + 0.5 O2 [cytosol] + Menaquinol 7 [cytosol] -> H2O [cytosol] + 2 H+ [extracellular space] + Menaquinone 7 [cytosol]
   Genes: WP_028257831.1 and WP_028257832.1

3. NADH dehydrogenase  Menaquinone 7  no proton
   H+ + NADH + Menaquinone 7 -> NAD+ + Menaquinol 7  (cytosol)

4. Nitrate reductase
   2 H+ [cytosol] + Nitrate [cytosol] + Menaquinol 7 [cytosol] -> H2O [cytosol] + Nitrite [cytosol] + 2 H+ [extracellular space] + Menaquinone 7 [cytosol]
   Genes: WP_028257756.1 and WP_028257757.1 and WP_028257758.1

Genes: WP_028257831.1, WP_028257832.1, WP_028257847.1, WP_028257756.1, WP_028257757.1, WP_028257758.1

Subsystem: Membrane bioenergetics